Phosphonate and phosphinate metabolism - Escherichia coli K-12 DH10B
KEGG pathway ecd00440
Organism: Escherichia coli K-12 DH10B (Prokaryotes > Bacteria > Enterobacteria > Escherichia)
Genes are placed on KEGG's reference pathway by orthology. The organism may not use every step.
Class: Metabolism > Metabolism of other amino acids

## Reactions
  Methylphosphonate => alpha-D-Ribose 1-methylphosphonate 5-triphosphate. ATP + Methylphosphonate <=> alpha-D-Ribose 1-methylphosphonate 5-triphosphate + Adenine (R10185, EC 2.7.8.37). Catalysed by alpha-D-ribose 1-methylphosphonate 5-triphosphate synthase subunit PhnL: phnL (ECDH10B_4287); alpha-D-ribose 1-methylphosphonate 5-triphosphate synthase subunit PhnI: phnI (ECDH10B_4290); alpha-D-ribose 1-methylphosphonate 5-triphosphate synthase subunit PhnH: phnH (ECDH10B_4291); alpha-D-ribose 1-methylphosphonate 5-triphosphate synthase subunit PhnG: phnG (ECDH10B_4292).
  alpha-D-Ribose 1-methylphosphonate 5-triphosphate => alpha-D-Ribose 1-methylphosphonate 5-phosphate. alpha-D-Ribose 1-methylphosphonate 5-triphosphate + H2O <=> alpha-D-Ribose 1-methylphosphonate 5-phosphate + Diphosphate (R10186, EC 3.6.1.63). Catalysed by alpha-D-ribose 1-methylphosphonate 5-triphosphate diphosphatase: phnM (ECDH10B_4286).
  alpha-D-Ribose 1-methylphosphonate 5-phosphate => Methane + alpha-D-Ribose 1,2-cyclic phosphate 5-phosphate. alpha-D-Ribose 1-methylphosphonate 5-phosphate + S-Adenosyl-L-methionine + Reduced acceptor <=> alpha-D-Ribose 1,2-cyclic phosphate 5-phosphate + Methane + L-Methionine + 5'-Deoxyadenosine + Acceptor (R10204, EC 4.7.1.1). Catalysed by alpha-D-ribose 1-methylphosphonate 5-phosphate C-P lyase: phnJ (ECDH10B_4289).
  alpha-D-Ribose 1,2-cyclic phosphate 5-phosphate => D-Ribose 1,5-bisphosphate. alpha-D-Ribose 1,2-cyclic phosphate 5-phosphate + H2O <=> D-Ribose 1,5-bisphosphate (R10205, EC 3.1.4.55). Catalysed by phosphoribosyl 1,2-cyclic phosphate phosphodiesterase: phnP (ECDH10B_4283).
  2-Aminoethylphosphonate => 2-Acetamidoethylphosphonate. Acetyl-CoA + 2-Aminoethylphosphonate <=> 2-Acetamidoethylphosphonate + CoA (R11479, EC 2.3.1.280). Catalysed by (aminoalkyl)phosphonate N-acetyltransferase / [protein]-L-lysine N-acetyltransferase: phnO (ECDH10B_4284).
